A KEGG organism pathway
Organism: Rhodospirillum rubrum F11 (Prokaryotes > Bacteria > Alphaproteobacteria > Rhodospirillum) (part 1 of 8)
Projected from a reference pathway through KEGG orthologs, so not all of it need apply to this organism.

[Reaction sequence 1]
Step 1: Acetyl-[acyl-carrier protein] + Malonyl-[acyl-carrier protein] <=> Acetoacetyl-[acp]. Acetyl-[acyl-carrier protein] + Malonyl-[acyl-carrier protein] <=> Acetoacetyl-[acp] + CO2 + Acyl-carrier protein (R04355, EC 2.3.1.179). Catalysed by 3-oxoacyl-[acyl-carrier-protein] synthase II: F11_02140.
Step 2: Acetoacetyl-[acp] <=> (3R)-3-Hydroxybutanoyl-[acyl-carrier protein]. (3R)-3-Hydroxybutanoyl-[acyl-carrier protein] + NADP+ <=> Acetoacetyl-[acp] + NADPH + H+ (R04533, EC 1.1.1.100). Catalysed by 3-oxoacyl-[acyl-carrier protein] reductase: F11_02130, F11_15450.
Step 3: (3R)-3-Hydroxybutanoyl-[acyl-carrier protein] <=> But-2-enoyl-[acyl-carrier protein]. (3R)-3-Hydroxybutanoyl-[acyl-carrier protein] <=> But-2-enoyl-[acyl-carrier protein] + H2O (R04428, EC 4.2.1.59). Catalysed by 3-hydroxyacyl-[acyl-carrier-protein] dehydratase: fabZ (F11_08235).
Step 4: But-2-enoyl-[acyl-carrier protein] <=> Butyryl-[acp]. Butyryl-[acp] + NAD+ <=> But-2-enoyl-[acyl-carrier protein] + NADH + H+ (R04429, EC 1.3.1.9). Catalysed by enoyl-[acyl-carrier protein] reductase I: F11_13485, F11_16520; enoyl-[acyl-carrier protein] reductase II: F11_03815. Alternatively: Butyryl-[acp] + NADP+ <=> But-2-enoyl-[acyl-carrier protein] + NADPH + H+ (R04430, EC 1.3.1.10). Catalysed by enoyl-[acyl-carrier protein] reductase I: F11_13485, F11_16520.
Step 5: Butyryl-[acp] + Malonyl-[acyl-carrier protein] <=> 3-Oxohexanoyl-[acp]. Butyryl-[acp] + Malonyl-[acyl-carrier protein] <=> 3-Oxohexanoyl-[acp] + CO2 + Acyl-carrier protein (R04952, EC 2.3.1.179). Catalysed by 3-oxoacyl-[acyl-carrier-protein] synthase II: F11_02140.
Step 6: 3-Oxohexanoyl-[acp] <=> (3R)-3-Hydroxyhexanoyl-[acyl-carrier protein]. (3R)-3-Hydroxyhexanoyl-[acyl-carrier protein] + NADP+ <=> 3-Oxohexanoyl-[acp] + NADPH + H+ (R04953, EC 1.1.1.100). Catalysed by 3-oxoacyl-[acyl-carrier protein] reductase: F11_02130, F11_15450.
Step 7: (3R)-3-Hydroxyhexanoyl-[acyl-carrier protein] <=> trans-Hex-2-enoyl-[acp]. (3R)-3-Hydroxyhexanoyl-[acyl-carrier protein] <=> trans-Hex-2-enoyl-[acp] + H2O (R04954, EC 4.2.1.59). Catalysed by 3-hydroxyacyl-[acyl-carrier-protein] dehydratase: fabZ.
Step 8: trans-Hex-2-enoyl-[acp] <=> Hexanoyl-[acp]. Hexanoyl-[acp] + NAD+ <=> trans-Hex-2-enoyl-[acp] + NADH + H+ (R04955, EC 1.3.1.9). Catalysed by enoyl-[acyl-carrier protein] reductase I: F11_13485, F11_16520; enoyl-[acyl-carrier protein] reductase II: F11_03815. Alternatively: Hexanoyl-[acp] + NADP+ <=> trans-Hex-2-enoyl-[acp] + NADPH + H+ (R04956, EC 1.3.1.10). Catalysed by enoyl-[acyl-carrier protein] reductase I: F11_13485, F11_16520.
Step 9: Hexanoyl-[acp] + Malonyl-[acyl-carrier protein] <=> 3-Oxooctanoyl-[acp]. Hexanoyl-[acp] + Malonyl-[acyl-carrier protein] <=> 3-Oxooctanoyl-[acp] + CO2 + Acyl-carrier protein (R04957, EC 2.3.1.179). Catalysed by 3-oxoacyl-[acyl-carrier-protein] synthase II: F11_02140.
Step 10: 3-Oxooctanoyl-[acp] <=> (3R)-3-Hydroxyoctanoyl-[acyl-carrier protein]. (3R)-3-Hydroxyoctanoyl-[acyl-carrier protein] + NADP+ <=> 3-Oxooctanoyl-[acp] + NADPH + H+ (R04536, EC 1.1.1.100). Catalysed by 3-oxoacyl-[acyl-carrier protein] reductase: F11_02130, F11_15450.
Step 11: (3R)-3-Hydroxyoctanoyl-[acyl-carrier protein] <=> trans-Oct-2-enoyl-[acp]. (3R)-3-Hydroxyoctanoyl-[acyl-carrier protein] <=> trans-Oct-2-enoyl-[acp] + H2O (R04537, EC 4.2.1.59). Catalysed by 3-hydroxyacyl-[acyl-carrier-protein] dehydratase: fabZ.
Step 12: trans-Oct-2-enoyl-[acp] <=> Octanoyl-[acp]. Octanoyl-[acp] + NAD+ <=> trans-Oct-2-enoyl-[acp] + NADH + H+ (R04958, EC 1.3.1.9). Catalysed by enoyl-[acyl-carrier protein] reductase I: F11_13485, F11_16520; enoyl-[acyl-carrier protein] reductase II: F11_03815. Alternatively: Octanoyl-[acp] + NADP+ <=> trans-Oct-2-enoyl-[acp] + NADPH + H+ (R04959, EC 1.3.1.10). Catalysed by enoyl-[acyl-carrier protein] reductase I: F11_13485, F11_16520.
Step 13: Octanoyl-[acp] + Malonyl-[acyl-carrier protein] <=> 3-Oxodecanoyl-[acp]. Octanoyl-[acp] + Malonyl-[acyl-carrier protein] <=> 3-Oxodecanoyl-[acp] + CO2 + Acyl-carrier protein (R04960, EC 2.3.1.179). Catalysed by 3-oxoacyl-[acyl-carrier-protein] synthase II: F11_02140.
Step 14: 3-Oxodecanoyl-[acp] <=> (3R)-3-Hydroxydecanoyl-[acyl-carrier protein]. (3R)-3-Hydroxydecanoyl-[acyl-carrier protein] + NADP+ <=> 3-Oxodecanoyl-[acp] + NADPH (R04534, EC 1.1.1.100). Catalysed by 3-oxoacyl-[acyl-carrier protein] reductase: F11_02130, F11_15450.
Step 15: (3R)-3-Hydroxydecanoyl-[acyl-carrier protein] <=> trans-Dec-2-enoyl-[acp]. (3R)-3-Hydroxydecanoyl-[acyl-carrier protein] <=> trans-Dec-2-enoyl-[acp] + H2O (R04535, EC 4.2.1.59). Catalysed by 3-hydroxyacyl-[acyl-carrier-protein] dehydratase: fabZ.
Step 16: trans-Dec-2-enoyl-[acp] <=> Decanoyl-[acp]. Decanoyl-[acp] + NAD+ <=> trans-Dec-2-enoyl-[acp] + NADH + H+ (R04961, EC 1.3.1.9). Catalysed by enoyl-[acyl-carrier protein] reductase I: F11_13485, F11_16520; enoyl-[acyl-carrier protein] reductase II: F11_03815. Alternatively: Decanoyl-[acp] + NADP+ <=> trans-Dec-2-enoyl-[acp] + NADPH + H+ (R04962, EC 1.3.1.10). Catalysed by enoyl-[acyl-carrier protein] reductase I: F11_13485, F11_16520.
Step 17: Decanoyl-[acp] + Malonyl-[acyl-carrier protein] <=> 3-Oxododecanoyl-[acp]. Decanoyl-[acp] + Malonyl-[acyl-carrier protein] <=> 3-Oxododecanoyl-[acp] + CO2 + Acyl-carrier protein (R04963, EC 2.3.1.179). Catalysed by 3-oxoacyl-[acyl-carrier-protein] synthase II: F11_02140.
Step 18: 3-Oxododecanoyl-[acp] <=> (3R)-3-Hydroxydodecanoyl-[acyl-carrier protein]. (3R)-3-Hydroxydodecanoyl-[acyl-carrier protein] + NADP+ <=> 3-Oxododecanoyl-[acp] + NADPH + H+ (R04964, EC 1.1.1.100). Catalysed by 3-oxoacyl-[acyl-carrier protein] reductase: F11_02130, F11_15450.
Step 19: (3R)-3-Hydroxydodecanoyl-[acyl-carrier protein] <=> trans-Dodec-2-enoyl-[acp]. (3R)-3-Hydroxydodecanoyl-[acyl-carrier protein] <=> trans-Dodec-2-enoyl-[acp] + H2O (R04965, EC 4.2.1.59). Catalysed by 3-hydroxyacyl-[acyl-carrier-protein] dehydratase: fabZ.
Step 20: trans-Dodec-2-enoyl-[acp] <=> Dodecanoyl-[acyl-carrier protein]. Dodecanoyl-[acyl-carrier protein] + NAD+ <=> trans-Dodec-2-enoyl-[acp] + NADH + H+ (R04724, EC 1.3.1.9). Catalysed by enoyl-[acyl-carrier protein] reductase I: F11_13485, F11_16520; enoyl-[acyl-carrier protein] reductase II: F11_03815. Alternatively: Dodecanoyl-[acyl-carrier protein] + NADP+ <=> trans-Dodec-2-enoyl-[acp] + NADPH + H+ (R04725, EC 1.3.1.10). Catalysed by enoyl-[acyl-carrier protein] reductase I: F11_13485, F11_16520.
Step 21: Dodecanoyl-[acyl-carrier protein] + Malonyl-[acyl-carrier protein] <=> 3-Oxotetradecanoyl-[acp]. Dodecanoyl-[acyl-carrier protein] + Malonyl-[acyl-carrier protein] <=> 3-Oxotetradecanoyl-[acp] + CO2 + Acyl-carrier protein (R04726, EC 2.3.1.179). Catalysed by 3-oxoacyl-[acyl-carrier-protein] synthase II: F11_02140.
Step 22: 3-Oxotetradecanoyl-[acp] <=> (3R)-3-Hydroxytetradecanoyl-[acyl-carrier protein]. (3R)-3-Hydroxytetradecanoyl-[acyl-carrier protein] + NADP+ <=> 3-Oxotetradecanoyl-[acp] + NADPH + H+ (R04566, EC 1.1.1.100). Catalysed by 3-oxoacyl-[acyl-carrier protein] reductase: F11_02130, F11_15450.
Step 23: (3R)-3-Hydroxytetradecanoyl-[acyl-carrier protein] <=> trans-Tetradec-2-enoyl-[acp]. (3R)-3-Hydroxytetradecanoyl-[acyl-carrier protein] <=> trans-Tetradec-2-enoyl-[acp] + H2O (R04568, EC 4.2.1.59). Catalysed by 3-hydroxyacyl-[acyl-carrier-protein] dehydratase: fabZ.
Step 24: trans-Tetradec-2-enoyl-[acp] <=> Tetradecanoyl-[acp]. Tetradecanoyl-[acp] + NAD+ <=> trans-Tetradec-2-enoyl-[acp] + NADH + H+ (R04966, EC 1.3.1.9). Catalysed by enoyl-[acyl-carrier protein] reductase I: F11_13485, F11_16520; enoyl-[acyl-carrier protein] reductase II: F11_03815. Alternatively: Tetradecanoyl-[acp] + NADP+ <=> trans-Tetradec-2-enoyl-[acp] + NADPH + H+ (R04967, EC 1.3.1.10). Catalysed by enoyl-[acyl-carrier protein] reductase I: F11_13485, F11_16520.
Step 25: Tetradecanoyl-[acp] + Malonyl-[acyl-carrier protein] <=> 3-Oxohexadecanoyl-[acp]. Tetradecanoyl-[acp] + Malonyl-[acyl-carrier protein] <=> 3-Oxohexadecanoyl-[acp] + CO2 + Acyl-carrier protein (R04968, EC 2.3.1.179). Catalysed by 3-oxoacyl-[acyl-carrier-protein] synthase II: F11_02140.
Step 26: 3-Oxohexadecanoyl-[acp] <=> (3R)-3-Hydroxypalmitoyl-[acyl-carrier protein]. (3R)-3-Hydroxypalmitoyl-[acyl-carrier protein] + NADP+ <=> 3-Oxohexadecanoyl-[acp] + NADPH + H+ (R04543, EC 1.1.1.100). Catalysed by 3-oxoacyl-[acyl-carrier protein] reductase: F11_02130, F11_15450.
Step 27: (3R)-3-Hydroxypalmitoyl-[acyl-carrier protein] <=> trans-Hexadec-2-enoyl-[acp]. (3R)-3-Hydroxypalmitoyl-[acyl-carrier protein] <=> trans-Hexadec-2-enoyl-[acp] + H2O (R04544, EC 4.2.1.59). Catalysed by 3-hydroxyacyl-[acyl-carrier-protein] dehydratase: fabZ.
Step 28: trans-Hexadec-2-enoyl-[acp] <=> Hexadecanoyl-[acp]. Hexadecanoyl-[acp] + NAD+ <=> trans-Hexadec-2-enoyl-[acp] + NADH + H+ (R04969, EC 1.3.1.9). Catalysed by enoyl-[acyl-carrier protein] reductase I: F11_13485, F11_16520; enoyl-[acyl-carrier protein] reductase II: F11_03815. Alternatively: Hexadecanoyl-[acp] + NADP+ <=> trans-Hexadec-2-enoyl-[acp] + NADPH + H+ (R04970, EC 1.3.1.10). Catalysed by enoyl-[acyl-carrier protein] reductase I: F11_13485, F11_16520.

[Reaction sequence 2]
Step 1: Acetyl-CoA + Oxaloacetate <=> Citrate. Citrate + CoA <=> Acetyl-CoA + H2O + Oxaloacetate (R00351, EC 2.3.3.1, 2.3.3.5). Catalysed by citrate synthase: F11_08255; 2-methylcitrate synthase: F11_11925.
Step 2: Citrate <=> Isocitrate. Citrate <=> cis-Aconitate + H2O (R01325, EC 4.2.1.3). Catalysed by aconitate hydratase: F11_17980. Then: Isocitrate <=> cis-Aconitate + H2O (R01900, EC 4.2.1.3). Catalysed by aconitate hydratase: F11_17980. Alternatively: Citrate <=> Isocitrate (R01324, EC 4.2.1.3). Catalysed by aconitate hydratase: F11_17980.
Step 3: Isocitrate <=> 2-Oxoglutarate. Isocitrate + NADP+ <=> Oxalosuccinate + NADPH + H+ (R01899, EC 1.1.1.42). Catalysed by isocitrate dehydrogenase: F11_01815. Then: Oxalosuccinate <=> 2-Oxoglutarate + CO2 (R00268, EC 1.1.1.42). Catalysed by isocitrate dehydrogenase: F11_01815. Alternatively: Isocitrate + NADP+ <=> 2-Oxoglutarate + CO2 + NADPH + H+ (R00267, EC 1.1.1.42). Catalysed by isocitrate dehydrogenase: F11_01815.
Step 4: 2-Oxoglutarate + Enzyme N6-(lipoyl)lysine => [Dihydrolipoyllysine-residue succinyltransferase] S-succinyldihydrolipoyllysine. 2-Oxoglutarate + Thiamin diphosphate <=> 3-Carboxy-1-hydroxypropyl-ThPP + CO2 (R00621, EC 1.2.4.2). Catalysed by 2-oxoglutarate dehydrogenase E1 component: sucA (F11_06280). Then: 3-Carboxy-1-hydroxypropyl-ThPP + Enzyme N6-(lipoyl)lysine <=> [Dihydrolipoyllysine-residue succinyltransferase] S-succinyldihydrolipoyllysine + Thiamin diphosphate (R03316, EC 1.2.4.2). Catalysed by 2-oxoglutarate dehydrogenase E1 component: sucA. Alternatively: 2-Oxoglutarate + Enzyme N6-(lipoyl)lysine <=> [Dihydrolipoyllysine-residue succinyltransferase] S-succinyldihydrolipoyllysine + CO2 (R01700, EC 1.2.4.2). Catalysed by 2-oxoglutarate dehydrogenase E1 component: sucA.
Step 5: [Dihydrolipoyllysine-residue succinyltransferase] S-succinyldihydrolipoyllysine => Succinyl-CoA + Enzyme N6-(dihydrolipoyl)lysine. Succinyl-CoA + Enzyme N6-(dihydrolipoyl)lysine <=> CoA + [Dihydrolipoyllysine-residue succinyltransferase] S-succinyldihydrolipoyllysine (R02570, EC 2.3.1.61). Catalysed by 2-oxoglutarate dehydrogenase E2 component (dihydrolipoamide succinyltransferase): F11_06285.
Step 6: Enzyme N6-(dihydrolipoyl)lysine <=> Enzyme N6-(lipoyl)lysine. Enzyme N6-(dihydrolipoyl)lysine + NAD+ <=> Enzyme N6-(lipoyl)lysine + NADH + H+ (R07618, EC 1.8.1.4). Catalysed by dihydrolipoyl dehydrogenase: F11_06290, F11_09650.
Alternative to steps 4-5: 2-Oxoglutarate <=> Succinyl-CoA. 2 Reduced ferredoxin + Succinyl-CoA + CO2 + 2 H+ <=> 2 Oxidized ferredoxin + 2-Oxoglutarate + CoA (R01197, EC 1.2.7.11, 1.2.7.3). Catalysed by 2-oxoglutarate/2-oxoacid ferredoxin oxidoreductase subunit alpha: F11_13975; 2-oxoglutarate/2-oxoacid ferredoxin oxidoreductase subunit beta: F11_13980.
Step 7: Succinyl-CoA <=> Succinate. ATP + Succinate + CoA <=> ADP + Orthophosphate + Succinyl-CoA (R00405, EC 6.2.1.5). Catalysed by succinyl-CoA synthetase alpha subunit: F11_06275; succinyl-CoA synthetase beta subunit: F11_06270. Alternatively: Succinyl-CoA + Acetate <=> Acetyl-CoA + Succinate (R10343, EC 2.8.3.18). Catalysed by succinyl-CoA:acetate CoA-transferase: F11_09905.
Step 8: Succinate <=> Fumarate. Quinone + Succinate <=> Hydroquinone + Fumarate (R02164, EC 1.3.5.1). Catalysed by succinate dehydrogenase flavoprotein subunit: sdhA (F11_06235); succinate dehydrogenase iron-sulfur subunit: sdhB (F11_06240); succinate dehydrogenase cytochrome b subunit: F11_06225; succinate dehydrogenase membrane anchor subunit: F11_06230.
Step 9: Fumarate <=> (S)-Malate. (S)-Malate <=> Fumarate + H2O (R01082, EC 4.2.1.2). Catalysed by fumarate hydratase, class I: F11_11355; fumarate hydratase, class II: fumC (F11_10945).
Step 10: (S)-Malate <=> Oxaloacetate. (S)-Malate + NAD+ <=> Oxaloacetate + NADH + H+ (R00342, EC 1.1.1.37). Catalysed by malate dehydrogenase: F11_06265.

[Reaction sequence 3]
Step 1: CO2 + D-Ribulose 1,5-bisphosphate <=> 3-Phospho-D-glycerate. D-Ribulose 1,5-bisphosphate + CO2 + H2O <=> 2 3-Phospho-D-glycerate (R00024, EC 4.1.1.39). Catalysed by ribulose-bisphosphate carboxylase large chain: F11_12335.
Step 2: 3-Phospho-D-glycerate <=> 3-Phospho-D-glyceroyl phosphate. ATP + 3-Phospho-D-glycerate <=> ADP + 3-Phospho-D-glyceroyl phosphate (R01512, EC 2.7.2.3). Catalysed by phosphoglycerate kinase: F11_01110.
Step 3: 3-Phospho-D-glyceroyl phosphate <=> D-Glyceraldehyde 3-phosphate. D-Glyceraldehyde 3-phosphate + Orthophosphate + NAD+ <=> 3-Phospho-D-glyceroyl phosphate + NADH + H+ (R01061, EC 1.2.1.12). Catalysed by glyceraldehyde 3-phosphate dehydrogenase (phosphorylating): F11_01115.
Step 4: D-Glyceraldehyde 3-phosphate <=> Glycerone phosphate (R01015, EC 5.3.1.1). Catalysed by triosephosphate isomerase (TIM): F11_09710.
Step 5: D-Glyceraldehyde 3-phosphate + Glycerone phosphate <=> D-Fructose 1,6-bisphosphate. D-Fructose 1,6-bisphosphate <=> Glycerone phosphate + D-Glyceraldehyde 3-phosphate (R01068, EC 4.1.2.13). Catalysed by fructose-bisphosphate aldolase, class II: F11_03050; fructose-bisphosphate aldolase, class I: F11_06950, F11_12890.
Step 6: D-Fructose 1,6-bisphosphate <=> D-Fructose 6-phosphate. D-Fructose 1,6-bisphosphate + H2O <=> D-Fructose 6-phosphate + Orthophosphate (R00762, EC 3.1.3.11). Catalysed by fructose-1,6-bisphosphatase I / sedoheptulose-1,7-bisphosphatase: F11_12350; fructose-1,6-bisphosphatase II / sedoheptulose-1,7-bisphosphatase: glpX (F11_12380).
Step 7: D-Fructose 6-phosphate + D-Glyceraldehyde 3-phosphate <=> D-Erythrose 4-phosphate + D-Xylulose 5-phosphate (R01067, EC 2.2.1.1). Catalysed by transketolase: F11_03045, F11_12360.
Step 8: D-Erythrose 4-phosphate + Glycerone phosphate <=> Sedoheptulose 1,7-bisphosphate. Sedoheptulose 1,7-bisphosphate <=> Glycerone phosphate + D-Erythrose 4-phosphate (R01829, EC 4.1.2.13). Catalysed by fructose-bisphosphate aldolase, class II: F11_03050; fructose-bisphosphate aldolase, class I: F11_06950, F11_12890.
Step 9: From the product of step 7: D-Erythrose 4-phosphate + D-Fructose 6-phosphate <=> Sedoheptulose 7-phosphate + D-Glyceraldehyde 3-phosphate. Sedoheptulose 7-phosphate + D-Glyceraldehyde 3-phosphate <=> D-Erythrose 4-phosphate + D-Fructose 6-phosphate (R08575, EC 2.2.1.2). Catalysed by transaldolase: F11_07010.
Step 10: From the product of step 8: Sedoheptulose 1,7-bisphosphate <=> Sedoheptulose 7-phosphate. Sedoheptulose 1,7-bisphosphate + H2O <=> Sedoheptulose 7-phosphate + Orthophosphate (R01845, EC 3.1.3.11, 3.1.3.37). Catalysed by fructose-1,6-bisphosphatase I / sedoheptulose-1,7-bisphosphatase: F11_12350; fructose-1,6-bisphosphatase II / sedoheptulose-1,7-bisphosphatase: glpX.
Step 11: Sedoheptulose 7-phosphate + D-Glyceraldehyde 3-phosphate <=> D-Ribose 5-phosphate + D-Xylulose 5-phosphate (R01641, EC 2.2.1.1). Catalysed by transketolase: F11_03045, F11_12360.
Step 12: D-Ribose 5-phosphate <=> D-Ribulose 5-phosphate (R01056, EC 5.3.1.6). Catalysed by ribose 5-phosphate isomerase B: F11_06900, F11_07020, F11_09400.
Step 13: From the product of step 11: D-Xylulose 5-phosphate <=> D-Ribulose 5-phosphate. D-Ribulose 5-phosphate <=> D-Xylulose 5-phosphate (R01529, EC 5.1.3.1). Catalysed by ribulose-phosphate 3-epimerase: F11_12345.
Step 14: D-Ribulose 5-phosphate <=> D-Ribulose 1,5-bisphosphate. ATP + D-Ribulose 5-phosphate <=> ADP + D-Ribulose 1,5-bisphosphate (R01523, EC 2.7.1.19). Catalysed by phosphoribulokinase: F11_12355.

[Reaction sequence 4]
Step 1: Pyruvate <=> (S)-2-Acetolactate. (S)-2-Acetolactate + CO2 <=> 2 Pyruvate (R00226, EC 2.2.1.6). Catalysed by acetolactate synthase I/II/III large subunit: F11_01435, F11_02400; acetolactate synthase I/III small subunit: F11_02405.
Step 2: (S)-2-Acetolactate <=> 3-Hydroxy-3-methyl-2-oxobutanoic acid (R05071, EC 1.1.1.86). Catalysed by ketol-acid reductoisomerase: F11_02410.
Step 3: 3-Hydroxy-3-methyl-2-oxobutanoic acid => (R)-2,3-Dihydroxy-3-methylbutanoate. (R)-2,3-Dihydroxy-3-methylbutanoate + NADP+ <=> 3-Hydroxy-3-methyl-2-oxobutanoic acid + NADPH + H+ (R04440, EC 1.1.1.86). Catalysed by ketol-acid reductoisomerase: F11_02410.
Alternative to steps 2-3: (S)-2-Acetolactate => (R)-2,3-Dihydroxy-3-methylbutanoate. (R)-2,3-Dihydroxy-3-methylbutanoate + NADP+ <=> (S)-2-Acetolactate + NADPH + H+ (R04439, EC 1.1.1.86). Catalysed by ketol-acid reductoisomerase: F11_02410.
Step 4: (R)-2,3-Dihydroxy-3-methylbutanoate <=> 3-Methyl-2-oxobutanoic acid. (R)-2,3-Dihydroxy-3-methylbutanoate <=> 3-Methyl-2-oxobutanoic acid + H2O (R04441, EC 4.2.1.9). Catalysed by dihydroxy-acid dehydratase: F11_09190.
Step 5: 3-Methyl-2-oxobutanoic acid <=> L-Valine. L-Valine + 2-Oxoglutarate <=> 3-Methyl-2-oxobutanoic acid + L-Glutamate (R01214, EC 2.6.1.42). Catalysed by branched-chain amino acid aminotransferase: F11_01515, F11_02605, F11_05830, F11_11440.
Step 6: New starting compound: 2-Oxobutanoate <=> (S)-2-Aceto-2-hydroxybutanoate. Pyruvate + 2-Oxobutanoate <=> (S)-2-Aceto-2-hydroxybutanoate + CO2 (R08648, EC 2.2.1.6). Catalysed by acetolactate synthase I/II/III large subunit: F11_01435, F11_02400; acetolactate synthase I/III small subunit: F11_02405.
Step 7: (S)-2-Aceto-2-hydroxybutanoate <=> (R)-3-Hydroxy-3-methyl-2-oxopentanoate (R05069, EC 1.1.1.86). Catalysed by ketol-acid reductoisomerase: F11_02410.
Step 8: (R)-3-Hydroxy-3-methyl-2-oxopentanoate => (R)-2,3-Dihydroxy-3-methylpentanoate. (R)-2,3-Dihydroxy-3-methylpentanoate + NADP+ <=> (R)-3-Hydroxy-3-methyl-2-oxopentanoate + NADPH + H+ (R05068, EC 1.1.1.86). Catalysed by ketol-acid reductoisomerase: F11_02410.
Step 9: (R)-2,3-Dihydroxy-3-methylpentanoate <=> (S)-3-Methyl-2-oxopentanoic acid. (R)-2,3-Dihydroxy-3-methylpentanoate <=> (S)-3-Methyl-2-oxopentanoic acid + H2O (R05070, EC 4.2.1.9). Catalysed by dihydroxy-acid dehydratase: F11_09190.
Step 10: (S)-3-Methyl-2-oxopentanoic acid <=> L-Isoleucine. L-Isoleucine + 2-Oxoglutarate <=> (S)-3-Methyl-2-oxopentanoic acid + L-Glutamate (R02199, EC 2.6.1.42). Catalysed by branched-chain amino acid aminotransferase: F11_01515, F11_02605, F11_05830, F11_11440.

[Reaction sequence 5]
Step 1: 5-Phospho-alpha-D-ribose 1-diphosphate + L-Glutamine <=> 5-Phosphoribosylamine. 5-Phosphoribosylamine + Diphosphate + L-Glutamate <=> L-Glutamine + 5-Phospho-alpha-D-ribose 1-diphosphate + H2O (R01072, EC 2.4.2.14). Catalysed by amidophosphoribosyltransferase: F11_02070.
Step 2: 5-Phosphoribosylamine <=> 5'-Phosphoribosylglycinamide. ATP + 5-Phosphoribosylamine + Glycine <=> ADP + Orthophosphate + 5'-Phosphoribosylglycinamide (R04144, EC 6.3.4.13). Catalysed by phosphoribosylamine---glycine ligase: F11_03310.
Step 3: 5'-Phosphoribosylglycinamide <=> 5'-Phosphoribosyl-N-formylglycinamide. 10-Formyltetrahydrofolate + 5'-Phosphoribosylglycinamide <=> Tetrahydrofolate + 5'-Phosphoribosyl-N-formylglycinamide (R04325, EC 2.1.2.2). Catalysed by phosphoribosylglycinamide formyltransferase 1: F11_11170.
Step 4: 5'-Phosphoribosyl-N-formylglycinamide <=> 2-(Formamido)-N1-(5'-phosphoribosyl)acetamidine. ATP + 5'-Phosphoribosyl-N-formylglycinamide + L-Glutamine + H2O <=> ADP + Orthophosphate + 2-(Formamido)-N1-(5'-phosphoribosyl)acetamidine + L-Glutamate (R04463, EC 6.3.5.3). Catalysed by phosphoribosylformylglycinamidine synthase subunit PurS: F11_03645; phosphoribosylformylglycinamidine synthase subunit PurQ / glutaminase: F11_03640; phosphoribosylformylglycinamidine synthase subunit PurL: F11_03635.
Step 5: 2-(Formamido)-N1-(5'-phosphoribosyl)acetamidine <=> Aminoimidazole ribotide. ATP + 2-(Formamido)-N1-(5'-phosphoribosyl)acetamidine <=> ADP + Orthophosphate + Aminoimidazole ribotide (R04208, EC 6.3.3.1). Catalysed by phosphoribosylformylglycinamidine cyclo-ligase: F11_11165.
Step 6: Aminoimidazole ribotide <=> 5-Carboxyamino-1-(5-phospho-D-ribosyl)imidazole. ATP + Aminoimidazole ribotide + HCO3- <=> ADP + Orthophosphate + 5-Carboxyamino-1-(5-phospho-D-ribosyl)imidazole (R07404, EC 6.3.4.18). Catalysed by 5-(carboxyamino)imidazole ribonucleotide synthase: F11_05415.
Step 7: 5-Carboxyamino-1-(5-phospho-D-ribosyl)imidazole <=> 1-(5-Phospho-D-ribosyl)-5-amino-4-imidazolecarboxylate (R07405, EC 5.4.99.18). Catalysed by 5-(carboxyamino)imidazole ribonucleotide mutase: F11_05410.
Step 8: 1-(5-Phospho-D-ribosyl)-5-amino-4-imidazolecarboxylate <=> 1-(5'-Phosphoribosyl)-5-amino-4-(N-succinocarboxamide)-imidazole. ATP + 1-(5-Phospho-D-ribosyl)-5-amino-4-imidazolecarboxylate + L-Aspartate <=> ADP + Orthophosphate + 1-(5'-Phosphoribosyl)-5-amino-4-(N-succinocarboxamide)-imidazole (R04591, EC 6.3.2.6). Catalysed by phosphoribosylaminoimidazole-succinocarboxamide synthase: F11_03650.
Step 9: 1-(5'-Phosphoribosyl)-5-amino-4-(N-succinocarboxamide)-imidazole <=> 1-(5'-Phosphoribosyl)-5-amino-4-imidazolecarboxamide. 1-(5'-Phosphoribosyl)-5-amino-4-(N-succinocarboxamide)-imidazole <=> Fumarate + 1-(5'-Phosphoribosyl)-5-amino-4-imidazolecarboxamide (R04559, EC 4.3.2.2). Catalysed by adenylosuccinate lyase: F11_03675, F11_10090.
Step 10: 1-(5'-Phosphoribosyl)-5-amino-4-imidazolecarboxamide <=> 1-(5'-Phosphoribosyl)-5-formamido-4-imidazolecarboxamide. 10-Formyltetrahydrofolate + 1-(5'-Phosphoribosyl)-5-amino-4-imidazolecarboxamide <=> Tetrahydrofolate + 1-(5'-Phosphoribosyl)-5-formamido-4-imidazolecarboxamide (R04560, EC 2.1.2.3). Catalysed by phosphoribosylaminoimidazolecarboxamide formyltransferase / IMP cyclohydrolase: purH (F11_18700).
Step 11: 1-(5'-Phosphoribosyl)-5-formamido-4-imidazolecarboxamide <=> IMP. IMP + H2O <=> 1-(5'-Phosphoribosyl)-5-formamido-4-imidazolecarboxamide (R01127, EC 3.5.4.10). Catalysed by phosphoribosylaminoimidazolecarboxamide formyltransferase / IMP cyclohydrolase: purH.

[Reaction sequence 6]
Step 1: 5-Phospho-alpha-D-ribose 1-diphosphate <=> 1-(5-Phospho-D-ribosyl)-ATP. 1-(5-Phospho-D-ribosyl)-ATP + Diphosphate <=> ATP + 5-Phospho-alpha-D-ribose 1-diphosphate (R01071, EC 2.4.2.17). Catalysed by ATP phosphoribosyltransferase: hisG (F11_14225); ATP phosphoribosyltransferase regulatory subunit: F11_05690.
Step 2: 1-(5-Phospho-D-ribosyl)-ATP <=> Phosphoribosyl-AMP. 1-(5-Phospho-D-ribosyl)-ATP + H2O <=> Phosphoribosyl-AMP + Diphosphate (R04035, EC 3.6.1.31). Catalysed by phosphoribosyl-ATP pyrophosphohydrolase: F11_18390.
Step 3: Phosphoribosyl-AMP <=> 5-(5-Phospho-D-ribosylaminoformimino)-1-(5-phosphoribosyl)-imidazole-4-carboxamide. Phosphoribosyl-AMP + H2O <=> 5-(5-Phospho-D-ribosylaminoformimino)-1-(5-phosphoribosyl)-imidazole-4-carboxamide (R04037, EC 3.5.4.19). Catalysed by phosphoribosyl-AMP cyclohydrolase: F11_08315.
Step 4: 5-(5-Phospho-D-ribosylaminoformimino)-1-(5-phosphoribosyl)-imidazole-4-carboxamide <=> N-(5'-Phospho-D-1'-ribulosylformimino)-5-amino-1-(5''-phospho-D-ribosyl)-4-imidazolecarboxamide (R04640, EC 5.3.1.16). Catalysed by phosphoribosylformimino-5-aminoimidazole carboxamide ribotide isomerase: F11_18400.
Step 5: N-(5'-Phospho-D-1'-ribulosylformimino)-5-amino-1-(5''-phospho-D-ribosyl)-4-imidazolecarboxamide <=> D-erythro-1-(Imidazol-4-yl)glycerol 3-phosphate. N-(5'-Phospho-D-1'-ribulosylformimino)-5-amino-1-(5''-phospho-D-ribosyl)-4-imidazolecarboxamide + L-Glutamine <=> D-erythro-1-(Imidazol-4-yl)glycerol 3-phosphate + 1-(5'-Phosphoribosyl)-5-amino-4-imidazolecarboxamide + L-Glutamate (R04558, EC 4.3.2.10). Catalysed by imidazole glycerol-phosphate synthase subunit HisF: F11_18395; imidazole glycerol-phosphate synthase subunit HisH: F11_18405.
Step 6: D-erythro-1-(Imidazol-4-yl)glycerol 3-phosphate <=> 3-(Imidazol-4-yl)-2-oxopropyl phosphate. D-erythro-1-(Imidazol-4-yl)glycerol 3-phosphate <=> 3-(Imidazol-4-yl)-2-oxopropyl phosphate + H2O (R03457, EC 4.2.1.19). Catalysed by imidazoleglycerol-phosphate dehydratase: F11_18410.
Step 7: 3-(Imidazol-4-yl)-2-oxopropyl phosphate <=> L-Histidinol phosphate. L-Histidinol phosphate + 2-Oxoglutarate <=> 3-(Imidazol-4-yl)-2-oxopropyl phosphate + L-Glutamate (R03243, EC 2.6.1.9). Catalysed by histidinol-phosphate aminotransferase: F11_16725.
Step 8: L-Histidinol phosphate <=> L-Histidinol. L-Histidinol phosphate + H2O <=> L-Histidinol + Orthophosphate (R03013, EC 3.1.3.15). Catalysed by histidinol-phosphatase: F11_16215.
Step 9: L-Histidinol <=> L-Histidinal. L-Histidinol + NAD+ <=> L-Histidinal + NADH + H+ (R03012, EC 1.1.1.23). Catalysed by histidinol dehydrogenase: hisD (F11_14220).
Step 10: L-Histidinal <=> L-Histidine. L-Histidinal + H2O + NAD+ <=> L-Histidine + NADH + H+ (R01163, EC 1.1.1.23). Catalysed by histidinol dehydrogenase: hisD.

[Reaction sequence 7]
Step 1: alpha-D-Glucose <=> alpha-D-Glucose 6-phosphate. ATP + alpha-D-Glucose <=> ADP + alpha-D-Glucose 6-phosphate (R01786, EC 2.7.1.2). Catalysed by glucokinase: F11_12770.
Step 2: alpha-D-Glucose 6-phosphate <=> D-Fructose 6-phosphate (R13199, EC 5.3.1.9). Catalysed by glucose-6-phosphate isomerase: F11_15105.
Step 3: D-Fructose 6-phosphate <=> D-Fructose 1,6-bisphosphate. ATP + D-Fructose 6-phosphate <=> ADP + D-Fructose 1,6-bisphosphate (R00756, EC 2.7.1.11). Catalysed by ATP-dependent phosphofructokinase / diphosphate-dependent phosphofructokinase: F11_05395, F11_17460.
Step 4: D-Fructose 1,6-bisphosphate <=> Glycerone phosphate + D-Glyceraldehyde 3-phosphate. Reaction R01068 (F11_03050, F11_06950, F11_12890), as in step 5 of reaction sequence 3.
Step 5: Glycerone phosphate <=> D-Glyceraldehyde 3-phosphate. Reaction R01015 (F11_09710), as in step 4 of reaction sequence 3.
Step 6: D-Glyceraldehyde 3-phosphate <=> 3-Phospho-D-glyceroyl phosphate. Reaction R01061 (F11_01115), as in step 3 of reaction sequence 3.
Step 7: 3-Phospho-D-glyceroyl phosphate <=> 3-Phospho-D-glycerate. Reaction R01512 (F11_01110), as in step 2 of reaction sequence 3.
Step 8: 3-Phospho-D-glycerate <=> 2-Phospho-D-glycerate. 2-Phospho-D-glycerate <=> 3-Phospho-D-glycerate (R01518, EC 5.4.2.12). Catalysed by 2,3-bisphosphoglycerate-independent phosphoglycerate mutase: F11_06385.
Step 9: 2-Phospho-D-glycerate <=> Phosphoenolpyruvate. 2-Phospho-D-glycerate <=> Phosphoenolpyruvate + H2O (R00658, EC 4.2.1.11). Catalysed by enolase 1/2/3: F11_09690.
Step 10: Phosphoenolpyruvate <=> Pyruvate. ATP + Pyruvate <=> ADP + Phosphoenolpyruvate (R00200, EC 2.7.1.40). Catalysed by pyruvate kinase: F11_12665.

[Reaction sequence 8]
Step 1: L-Aspartate <=> 4-Phospho-L-aspartate. ATP + L-Aspartate <=> ADP + 4-Phospho-L-aspartate (R00480, EC 2.7.2.4). Catalysed by aspartate kinase: F11_03810.
Step 2: 4-Phospho-L-aspartate <=> L-Aspartate 4-semialdehyde. L-Aspartate 4-semialdehyde + Orthophosphate + NADP+ <=> 4-Phospho-L-aspartate + NADPH + H+ (R02291, EC 1.2.1.11). Catalysed by aspartate-semialdehyde dehydrogenase: F11_06195.
Step 3: L-Aspartate 4-semialdehyde <=> (2S,4S)-4-Hydroxy-2,3,4,5-tetrahydrodipicolinate. L-Aspartate 4-semialdehyde + Pyruvate <=> (2S,4S)-4-Hydroxy-2,3,4,5-tetrahydrodipicolinate + H2O (R10147, EC 4.3.3.7). Catalysed by 4-hydroxy-tetrahydrodipicolinate synthase: F11_09585, F11_17130.

The pathway described above: Metabolic pathways - Rhodospirillum rubrum F11
KEGG pathway rrf01100
Class: Pathway map
